Path2Models BMID000000140284: Reactions with no subsystem (part 4 of 5)
Organism: Brevundimonas subvibrioides (strain ATCC 15264 / DSM 4735 / LMG 14903 / NBRC 16000 / CB 81)
689 reactions and 503 genes.

reaction | equation | compartment | EC | gene rule | PMID
MNXR55229_i | 3 H(+) + acetyl-CoA(4-) + 3-hydroxyadipyl-CoA <-> CoA + 2-[(1R,6S)-1,6-dihydroxycyclohexa-2,4-dien-1-yl]acetyl-coA + 2 H2O | intracellular | - | MetaCyc_GHJJ_1598_MONOMER or MetaCyc_GHJJ_1786_MONOMER or MetaCyc_GHJJ_1901_MONOMER or MetaCyc_GHJJ_2052_MONOMER or MetaCyc_GHJJ_2460_MONOMER or MetaCyc_GHJJ_2692_MONOMER or MetaCyc_GHJJ_3393_MONOMER | -
MNXR63950_i | CoA + 3-oxo-5,6-dehydrosuberyl-CoA <-> acetyl-CoA(4-) + 2,3-dehydroadipyl-CoA | intracellular | 2.3.1.16, 2.3.1.n11 | MetaCyc_GHJJ_3284_MONOMER | -
MNXR63951_i | H2O + 2,3-dehydroadipyl-CoA <-> 3-hydroxyadipyl-CoA | intracellular | 4.2.1.17 | MetaCyc_GHJJ_1598_MONOMER or MetaCyc_GHJJ_1786_MONOMER or MetaCyc_GHJJ_1901_MONOMER or MetaCyc_GHJJ_2052_MONOMER or MetaCyc_GHJJ_2460_MONOMER or MetaCyc_GHJJ_2692_MONOMER or MetaCyc_GHJJ_3393_MONOMER | -
MNXR63213_i | CoA + 3-oxoadipyl-CoA(5-) <-> acetyl-CoA(4-) + succinyl-CoA | intracellular | 2.3.1.174 | MetaCyc_GHJJ_3284_MONOMER | -
MNXR61630_i | 3-oxo monocarboxylic acid + succinyl-CoA <-> 3-oxo-fatty acyl-CoA(4-) + succinate(2-) | intracellular | 2.8.3.5 | MetaCyc_GHJJ_1738_MONOMER or MetaCyc_GHJJ_1740_MONOMER | -
MNXR62894_i | H(+) + 3-oxo-fatty acyl-CoA(4-) + NADPH <-> NADP(+) + a (3R)-3-hydroxyacyl-CoA | intracellular | 1.1.1.36 | MetaCyc_GHJJ_833_MONOMER | -
MNXR22956_i | a cis-2-enoyl-CoA + H2O <-> a (3R)-3-hydroxyacyl-CoA | intracellular | 4.2.1.17 | MetaCyc_GHJJ_1598_MONOMER or MetaCyc_GHJJ_1786_MONOMER or MetaCyc_GHJJ_1901_MONOMER or MetaCyc_GHJJ_2052_MONOMER or MetaCyc_GHJJ_2460_MONOMER or MetaCyc_GHJJ_2692_MONOMER or MetaCyc_GHJJ_3393_MONOMER | -
MNXR22911_i | H2O + a trans-2-enoyl-CoA <-> a (3R)-3-hydroxyacyl-CoA | intracellular | 4.2.1.119 | MetaCyc_GHJJ_1598_MONOMER or MetaCyc_GHJJ_1786_MONOMER or MetaCyc_GHJJ_1901_MONOMER or MetaCyc_GHJJ_2052_MONOMER or MetaCyc_GHJJ_2460_MONOMER or MetaCyc_GHJJ_2692_MONOMER or MetaCyc_GHJJ_3393_MONOMER | -
MNXR24265_i | 3 H(+) + methyl-1,4-benzoquinone + NADPH <-> methyl-1,4-benzoquinol + NADP(+) | intracellular | 1.6.5.- | MetaCyc_GHJJ_1427_MONOMER | -
protein-dithiol:NADP+ oxidoreductase | H(+) + [protein]-disulfide + NADPH <-> [protein]-dithiol + NADP(+) | intracellular | 1.8.1.8 | MetaCyc_GHJJ_196_MONOMER | -
MNXR37828_i | 3 H(+) + NADP(+) + divinyl protochlorophyllide a <-> NADPH + 131-oxo-magnesium-protoporphyrin IX 13-monomethyl ester | intracellular | 1.14.13.- | - | -
MNXR37827_i | 3 H(+) + NADP(+) + 131-oxo-magnesium-protoporphyrin IX 13-monomethyl ester <-> NADPH + 131-hydroxy-magnesium-protoporphyrin IX 13-monomethyl ester | intracellular | 1.14.13.- | - | -
MNXR52397_i | H2O + NADPH + magnesium-protoporphyrin IX 13-monomethyl ester <-> 3 H(+) + NADP(+) + 131-hydroxy-magnesium-protoporphyrin IX 13-monomethyl ester | intracellular | 1.14.13.- | - | -
RXN-14050 | 1-pyrroline-3-hydroxy-5-carboxylate + NADP(+) + 2 H2O <-> NADPH + H(+) + 4-hydroxy-L-glutamate: C5H8NO5 | intracellular | - | MetaCyc_GHJJ_3301_MONOMER | -
S-(hydroxymethyl)glutathione:NADP+ oxidoreductase | H(+) + NADPH + S-formylglutathionate(1-) <-> S-(hydroxymethyl)glutathione(1-) + NADP(+) | intracellular | 1.1.1.284 | MetaCyc_GHJJ_3185_MONOMER | -
MNXR24381_i | a (1'-hydroxy-3',5'-dioxo-2'-(3''-oxobutanoyl)cyclohexyl)-3,5-dioxohexanethioate-[PKS-acp] + NADPH <-> a (1',5'-dihydroxy-3'-oxo-2'-(3''-oxobutanoyl)cyclohexyl)-3,5-dioxohexanethioate-[PKS-acp] + NADP(+) | intracellular | 1.3.1.- | MetaCyc_GHJJ_7_MONOMER or MetaCyc_GHJJ_297_MONOMER or MetaCyc_GHJJ_1643_MONOMER or MetaCyc_GHJJ_1893_MONOMER or MetaCyc_GHJJ_3034_MONOMER or MetaCyc_GHJJ_3173_MONOMER | -
MNXR3146_i | H(+) + (S)-2-hydroxy-2-ethyl-3-oxobutanoate + NADPH <-> (2R,3R)-2,3-dihydroxy-3-methylpentanoate + NADP(+) | intracellular | 1.1.1.86 | MetaCyc_GHJJ_2513_MONOMER or MetaCyc_GHJJ_3149_MONOMER | -
MNXR62624_i | H(+) + β-ketovaleryl-CoA + NADPH <-> (R)-3-hydroxyvaleryl-CoA + NADP(+) | intracellular | 1.1.1.36 | MetaCyc_GHJJ_833_MONOMER | -
MNXR63284_i | H(+) + NADPH + acetoacetyl-CoA <-> (R)-3-hydroxybutanoyl-CoA(4-) + NADP(+) | intracellular | 1.1.1.36 | - | -
magnesium-protoporphyrin IX monomethyl ester (oxidative) cyclase | 5 H2O + 3 NADP(+) + divinyl protochlorophyllide a <-> 3 H(+) + 3 dioxygen + 3 NADPH + magnesium-protoporphyrin IX 13-monomethyl ester | intracellular | 1.14.13.81 | MetaCyc_GHJJ_3131_MONOMER | -
MNXR22261_i | H(+) + 2-iminoacetate + hydrogen peroxide <-> glycine + dioxygen | intracellular | 1.4.3.19 | - | -
MNXR61836_i | H(+) + glycine + succinyl-CoA <-> CoA + CO(2) + 5-aminolevulinate | intracellular | 2.3.1.37 | MetaCyc_GHJJ_1906_MONOMER or MetaCyc_GHJJ_2124_MONOMER or MetaCyc_GHJJ_3133_MONOMER | -
3-methyl-2-oxobutanoate:NAD+ oxidoreductase (CoA-mehtylpropanoylating) | CoA + 3-methyl-2-oxobutanoate + NAD(+) <-> NADH(2-) + CO(2) + isobutyryl-CoA | intracellular | 1.2.1.25 | MetaCyc_GHJJ_3387_MONOMER | -
R03758 | 2 H(+) + L-2-amino-3-oxobutanoate <-> ammonioacetone + CO(2) | intracellular | 1.1.1.103 | - | -
MNXR62024_i | H(+) + isobutyryl-CoA + FAD <-> H(+) + FADH2 + methylacrylyl-CoA | intracellular | 1.3.8.- | MetaCyc_GHJJ_1900_MONOMER | -
MNXR62029_i | H2O + methylacrylyl-CoA <-> 3-hydroxy-2-methylpropanoyl-CoA(4-) | intracellular | 4.2.1.17 | MetaCyc_GHJJ_1598_MONOMER or MetaCyc_GHJJ_1786_MONOMER or MetaCyc_GHJJ_1901_MONOMER or MetaCyc_GHJJ_2052_MONOMER or MetaCyc_GHJJ_2460_MONOMER or MetaCyc_GHJJ_2692_MONOMER or MetaCyc_GHJJ_3393_MONOMER | -
3-Hydroxy-2-methylpropanoyl-CoA hydrolase | H(+) + CoA + 3-hydroxy-2-isobutyrate <-> 3-hydroxy-2-methylpropanoyl-CoA(4-) + H2O | intracellular | 3.1.2.4 | MetaCyc_GHJJ_1901_MONOMER | -
MNXR22348_i | NADH(2-) + H2O <-> (6S)-6beta-hydroxy-1,4,5,6-tetrahydronicotinamide adenine dinucleotide | intracellular | - | - | -
MNXR22349_i | NADH(2-) + H2O <-> (6R)-6beta-hydroxy-1,4,5,6-tetrahydronicotinamide adenine dinucleotide | intracellular | - | - | -
[eIF5A-precursor]-deoxyhypusine:NAD+ oxidoreductase | H(+) + NADH(2-) + an [eIF5A-precursor]-N-(4-aminobutylidene)-lysine <-> an [eIF5A-precursor]-deoxyhypusine + NAD(+) | intracellular | 2.5.1.46 | MetaCyc_GHJJ_3309_MONOMER | -
MNXR19533_i | H(+) + an [eIF5A-precursor]-deoxyhypusine + propane-1,3-diamine <-> spermidine(3+) + an [eIF5A-precursor]-lysine | intracellular | 2.5.1.46 | MetaCyc_GHJJ_3309_MONOMER | -
MNXR62977_i | an [eIF5A-precursor]-lysine + a [protein]-N-(4-aminobutylidene)-lysine <-> a [protein]-L-lysine + an [eIF5A-precursor]-N-(4-aminobutylidene)-lysine | intracellular | - | MetaCyc_GHJJ_3309_MONOMER | -
MNXR62976_i | H(+) + propane-1,3-diamine + a [protein]-N-(4-aminobutylidene)-lysine <-> N-[(E)-4-ammoniobutylidene]propane-1,3-diaminium + a [protein]-L-lysine | intracellular | - | MetaCyc_GHJJ_3309_MONOMER | -
spermidine:NAD+ oxidoreductase | H(+) + NADH(2-) + N-[(E)-4-ammoniobutylidene]propane-1,3-diaminium <-> spermidine(3+) + NAD(+) | intracellular | 2.5.1.46 | MetaCyc_GHJJ_3309_MONOMER | -
R04049 | H(+) + NADH(2-) + 3-dehydro-2-deoxy-D-gluconate <-> 2-deoxy-D-gluconate + NAD(+) | intracellular | 1.1.1.125 | MetaCyc_GHJJ_3224_MONOMER | -
MNXR23934_i | H(+) + NADH(2-) + a trans-octadec-2-enoyl-[acp] <-> a stearoyl-[acp] + NAD(+) | intracellular | 1.3.1.9 | - | -
MNXR63775_i | H2O + a stearoyl-[acp] <-> H(+) + stearate + holo-[acyl-carrier protein] | intracellular | 3.1.2.14 | - | -
mannitol:NAD+ 1-oxidoreductase | H(+) + NADH(2-) + D-mannopyranose <-> D-mannitol + NAD(+) | intracellular | 1.1.1.255 | MetaCyc_GHJJ_1702_MONOMER or MetaCyc_GHJJ_2890_MONOMER | -
MNXR20535_i | H(+) + NADH(2-) + keto-D-fructose <-> D-mannitol + NAD(+) | intracellular | 1.1.1.67 | MetaCyc_GHJJ_1702_MONOMER or MetaCyc_GHJJ_2890_MONOMER | -
MNXR22320_i | H(+) + NADH(2-) + 3,24-dioxocholest-4-en-26-oyl-CoA <-> NAD(+) + 24-hydroxy-3-oxocholest-4-en-26-oyl-CoA | intracellular | 1.1.1.35 | MetaCyc_GHJJ_268_MONOMER or MetaCyc_GHJJ_615_MONOMER | -
MNXR22324_i | H(+) + NADH(2-) + 3,22-dioxochol-4-en-24-oyl-CoA <-> NAD(+) + 22-hydroxy-3-oxochol-4-en-24-oyl-CoA | intracellular | 1.1.1.35 | MetaCyc_GHJJ_268_MONOMER or MetaCyc_GHJJ_615_MONOMER | -
MNXR62429_i | H(+) + NADH(2-) + acetoacetyl-CoA <-> (S)-3-hydroxybutanoyl-CoA(4-) + NAD(+) | intracellular | 1.1.1.35 | MetaCyc_GHJJ_268_MONOMER or MetaCyc_GHJJ_615_MONOMER | -
MNXR22345_i | H(+) + NADH(2-) + 3-[(3aS,4S,5R,7aS)-5-hydroxy-7a-methyl-1-oxo-octahydro-1H-inden-4-yl]-3-oxopropanoyl-CoA <-> NAD(+) + 3-[(3aS,4S,5R,7aS)-5-hydroxy-7a-methyl-1-oxo-octahydro-1H-inden-4-yl]-3-hydroxypropanoyl-CoA | intracellular | 1.1.1.35 | MetaCyc_GHJJ_268_MONOMER or MetaCyc_GHJJ_615_MONOMER | -
MNXR22344_i | H2O + (2E)-3-[(3aS,4S,5R,7aS)-5-hydroxy-7a-methyl-1-oxo-octahydro-1H-inden-4-yl]prop-2-enoyl-CoA <-> 3-[(3aS,4S,5R,7aS)-5-hydroxy-7a-methyl-1-oxo-octahydro-1H-inden-4-yl]-3-hydroxypropanoyl-CoA | intracellular | 4.2.1.- | - | -
MNXR21331_i | H(+) + NADH(2-) + 4-hydroxybenzoyl-acetyl-CoA <-> 3-(4-hydroxyphenyl)-3-hydroxy-propionyl-CoA + NAD(+) | intracellular | 1.1.1.35 | MetaCyc_GHJJ_268_MONOMER or MetaCyc_GHJJ_615_MONOMER | -
MNXR21330_i | H2O + 4-coumaroyl-CoA <-> 3-(4-hydroxyphenyl)-3-hydroxy-propionyl-CoA | intracellular | 4.2.1.17 | MetaCyc_GHJJ_1598_MONOMER or MetaCyc_GHJJ_1786_MONOMER or MetaCyc_GHJJ_1901_MONOMER or MetaCyc_GHJJ_2052_MONOMER or MetaCyc_GHJJ_2460_MONOMER or MetaCyc_GHJJ_2692_MONOMER or MetaCyc_GHJJ_3393_MONOMER | -
MNXR62629_i | H(+) + NADH(2-) + 3-oxohexanoyl-CoA <-> (S)-3-hydroxyhexanoyl-CoA + NAD(+) | intracellular | 1.1.1.35 | MetaCyc_GHJJ_268_MONOMER or MetaCyc_GHJJ_615_MONOMER | -
MNXR62610_i | H(+) + NADH(2-) + 3-oxodecanoyl-CoA <-> (S)-3-hydroxydecanoyl-CoA + NAD(+) | intracellular | 1.1.1.35 | MetaCyc_GHJJ_268_MONOMER or MetaCyc_GHJJ_615_MONOMER | -
MNXR63160_i | H2O + 4-hydroxy-2-nonenal-[Cys-Gly] conjugate <-> glycine + 4-hydroxy-2-nonenal-[L-Cys] conjugate | intracellular | 3.4.11.2 | MetaCyc_GHJJ_3161_MONOMER | -
MNXR36124_i | S-alkyl-L-cysteine + glycine <-> a [Cys-Gly]-S-conjugate + H2O | intracellular | 3.4.11.2 | MetaCyc_GHJJ_3161_MONOMER | -
MNXR55404_i | H(+) + H2O + glycolaldehyde + flavin mononucleotide + HSO(3)(-) <-> 2-hydroxyethane-1-sulfonate + FMNH2 + dioxygen | intracellular | 1.14.14.5 | MetaCyc_GHJJ_705_MONOMER | -
MNXR55407_i | H(+) + butanal + H2O + flavin mononucleotide + HSO(3)(-) <-> FMNH2 + dioxygen + butane-1-sulfonate | intracellular | 1.14.14.5 | - | -
MNXR19333_i | nitroethane + dioxygen <-> nitrite + acetaldehyde + MNXM9214_i | intracellular | 1.13.12.16 | MetaCyc_GHJJ_1628_MONOMER | -
MNXR1047_i | 2 H2O + acetaldehyde <-> hydrogen peroxide + ethanol | intracellular | 1.11.1.6 | MetaCyc_GHJJ_2165_MONOMER or MetaCyc_GHJJ_2818_MONOMER | -
MNXR23435_i | ethanol + phosphate <-> ethyl phosphate(2-) + H2O | intracellular | 3.1.3.1 | MetaCyc_GHJJ_1292_MONOMER or MetaCyc_GHJJ_1314_MONOMER | -
MNXR61976_i | H2O + 2 ferricytochrome c + hydroxylamine <-> 5 H(+) + nitrite + 2 a reduced c-type cytochrome | intracellular | 1.7.2.- | - | -
MNXR63084_i | a reduced c-type cytochrome + an oxidized cytochrome c554 <-> a reduced cytochrome c554 + ferricytochrome c | intracellular | - | - | -
MNXR61999_i | (S)-lactate + 2 ferricytochrome c <-> 2 a reduced c-type cytochrome + pyruvate | intracellular | 1.1.2.3 | MetaCyc_GHJJ_2882_MONOMER or MetaCyc_GHJJ_2926_MONOMER | -
MNXR22557_i | pyruvate + hydroxylamine <-> H2O + pyruvate oxime | intracellular | - | - | -
(R)-2-hydroxy-acid:acceptor 2-oxidoreductase | pyruvate + AH2 <-> (R)-lactate + an oxidized electron acceptor | intracellular | 1.1.99.6 | MetaCyc_GHJJ_732_MONOMER or MetaCyc_GHJJ_2348_MONOMER | -
MNXR58323_i | 2 H2O + linoleate + an oxidized electron acceptor <-> AH2 + oleate + dioxygen | intracellular | 1.14.19.-, 1.14.19.6 | MetaCyc_GHJJ_2310_MONOMER | -
ammonia monooxygenase | H2O + hydroxylamine + an oxidized electron acceptor <-> NH4(+) + AH2 + dioxygen | intracellular | 1.14.99.39 | - | -
donor:hydrogen-peroxide oxidoreductase | 2 H2O + an oxidized electron acceptor <-> hydrogen peroxide + AH2 | intracellular | 1.11.1.16, 1.11.1.21, 1.11.1.7 | MetaCyc_GHJJ_2165_MONOMER | -
L-sorbose:acceptor 1-oxidoreductase | AH2 + L-xylo-hexos-2-ulose <-> L-sorbopyranose + an oxidized electron acceptor | intracellular | 1.1.99.32 | - | -
D-Sorbitol:(acceptor) 1-oxidoreductase | AH2 + L-sorbopyranose <-> D-glucitol + an oxidized electron acceptor | intracellular | 1.1.99.21 | - | -
MNXR61515_i | an alkylamine + a [protein]-L-glutamine <-> NH4(+) + a protein-N5-alkylglutamine | intracellular | 2.3.2.13 | MetaCyc_GHJJ_1067_MONOMER or MetaCyc_GHJJ_1140_MONOMER | -
RCH2NH2:oxygen oxidoreductase(deaminating)(flavin-containing) | H2O + dioxygen + an alkylamine <-> H(+) + NH4(+) + hydrogen peroxide + aldehyde | intracellular | 1.4.3.10, 1.4.3.12, 1.4.3.21, 1.4.3.22, 1.4.3.4, 1.4.3.5, 1.4.3.8 | MetaCyc_GHJJ_422_MONOMER or MetaCyc_GHJJ_1742_MONOMER or MetaCyc_GHJJ_2307_MONOMER | -
MNXR63906_i | 4 H(+) + 2 H2O + 2 L-glutamine residue <-> 4 H(+) + 2 an ubiquinol + dioxygen | intracellular | 1.10.3.- | MetaCyc_GHJJ_1446_MONOMER or MetaCyc_GHJJ_1447_MONOMER | -
MNXR62587_i | 5 H(+) + 2 H2O + 2 L-glutamine residue <-> 5 H(+) + 2 an ubiquinol + dioxygen | intracellular | 1.10.3.10, 1.10.3.11 | MetaCyc_GHJJ_1446_MONOMER or MetaCyc_GHJJ_1447_MONOMER | -
MNXR63948_i | (S)-dihydroorotate + L-glutamine residue <-> an ubiquinol + orotate | intracellular | 1.3.5.2, 1.3.99.11 | MetaCyc_GHJJ_827_MONOMER | -
superoxide:superoxide oxidoreductase | 2 H(+) + 2 superoxide <-> hydrogen peroxide + dioxygen | intracellular | 1.15.1.1 | MetaCyc_GHJJ_2712_MONOMER or MetaCyc_GHJJ_3181_MONOMER | -
MNXR37809_i | 2 H(+) + dioxygen + L-tryptophan zwitterion <-> N-formylkynurenine | intracellular | 1.13.11.11, 1.13.11.52 | MetaCyc_GHJJ_757_MONOMER | -
MNXR22237_i | H2O + an all-trans-retinyl ester <-> oleate + all-trans-retinol | intracellular | 3.1.1.1 | MetaCyc_GHJJ_1819_MONOMER or MetaCyc_GHJJ_2305_MONOMER or MetaCyc_GHJJ_2883_MONOMER or MetaCyc_GHJJ_3163_MONOMER | -
R02508 | H(+) + succinate(2-) + cystathionine <-> L-cysteine zwitterion + O-succinyl-L-homoserinate(1-) | intracellular | 2.5.1.48 | Bresu_1066 | -
MNXR61980_i | CoA + O-succinyl-L-homoserinate(1-) <-> L-homoserine zwitterion + succinyl-CoA | intracellular | 2.3.1.46 | - | -
MNXR61879_i | H(+) + CoA + N(2)-(3-carboxylatopropionyl)-L-arginine(1-) <-> L-argininium(1+) + succinyl-CoA | intracellular | 2.3.1.109 | MetaCyc_GHJJ_1357_MONOMER | -
MNXR63343_i | H(+) + N(2)-succinyl-L-ornithinate(1-) + CoA <-> L-ornithinium(1+) + succinyl-CoA | intracellular | 2.3.1.109 | MetaCyc_GHJJ_1357_MONOMER | -
MNXR64187_i | ADP + phosphate + succinyl-CoA <-> CoA + succinate(2-) + ATP | intracellular | 6.2.1.5 | MetaCyc_GHJJ_472_MONOMER or MetaCyc_GHJJ_473_MONOMER | -
MNXR64196_i | H2O + (S)-2,3,4,5-tetrahydrodipicolinate(2-) + succinyl-CoA <-> CoA + L-2-succinylamino-6-oxoheptanedioate(3-) | intracellular | 2.3.1.117 | MetaCyc_GHJJ_3352_MONOMER | -
MNXR62033_i | (R)-methylmalonyl-CoA <-> succinyl-CoA | intracellular | 5.4.99.2 | MetaCyc_GHJJ_3218_MONOMER or MetaCyc_GHJJ_3219_MONOMER | -
acetyl-CoA:phosphinothricin N-acetyltransferase | H(+) + CoA + N-acetylphosphinatothricinate(2-) <-> acetyl-CoA(4-) + phosphinothricin(1-) | intracellular | 2.3.1.183 | MetaCyc_GHJJ_2506_MONOMER | -
MNXR62625_i | CoA + β-ketovaleryl-CoA <-> acetyl-CoA(4-) + propanoyl-CoA | intracellular | 2.3.1.9 | MetaCyc_GHJJ_2074_MONOMER or MetaCyc_GHJJ_1453_MONOMER or MetaCyc_GHJJ_3284_MONOMER | -
MNXR61505_i | CoA + 3alpha,7alpha,12alpha-trihydroxy-24-oxo-5beta-cholestan-26-oyl-CoA(4-) <-> choloyl-CoA + propanoyl-CoA | intracellular | 2.3.1.176 | MetaCyc_GHJJ_2053_MONOMER | -
MNXR62672_i | CoA + 3,24-dioxocholest-4-en-26-oyl-CoA <-> 3-oxochol-4-en-24-oyl-CoA + propanoyl-CoA | intracellular | 2.3.1.176 | MetaCyc_GHJJ_2053_MONOMER | -
MNXR63834_i | CoA + 3α,7α-dihydroxy-24-oxo-5β-cholestanoyl CoA <-> chenodeoxycholoyl-CoA + propanoyl-CoA | intracellular | 2.3.1.176 | MetaCyc_GHJJ_2053_MONOMER | -
MNXR62028_i | CoA + 2-methylacetoacetyl-CoA(4-) <-> acetyl-CoA(4-) + propanoyl-CoA | intracellular | 2.3.1.9 | MetaCyc_GHJJ_2074_MONOMER or MetaCyc_GHJJ_1453_MONOMER or MetaCyc_GHJJ_3284_MONOMER | -
MNXR444_i | H2O + cis-aconitate(3-) <-> D-threo-isocitrate(3-) | intracellular | 4.2.1.3 | - | -
RXN-14047 | citrate <-> D-threo-isocitrate(3-) | intracellular | - | MetaCyc_GHJJ_667_MONOMER | -
MNXR63945_i | H(+) + diphosphate(3-) + GTP <-> H(+) + guanosine 3'-diphosphate 5'-triphosphate + H2O | intracellular | 3.1.7.2 | MetaCyc_GHJJ_2546_MONOMER | -
MNXR20434_i | ATP + a glutamine synthase <-> diphosphate(3-) + adenylyl-glutamine synthase | intracellular | 2.7.7.42 | MetaCyc_GHJJ_898_MONOMER | -
MNXR22341_i | diphosphate(3-) + AMP + 3-[(3aS,4S,7aS)-7a-methyl-1,5-dioxo-octahydro-1H-inden-4-yl]propanoyl-CoA <-> CoA + ATP + 9,17-dioxo-1,2,3,4,10,19-hexanorandrostan-5-oate | intracellular | 6.2.1.3 | - | -
MNXR14612_i | diphosphate(3-) + RNA <-> RNA + ribonucleoside triphosphate | intracellular | 2.7.7.48, 2.7.7.6 | MetaCyc_GHJJ_1547_MONOMER or MetaCyc_GHJJ_1613_MONOMER or MetaCyc_GHJJ_1614_MONOMER | -
MNXR61660_i | RNA + H2O <-> a 3' phosphooligonucleotide + nucleoside 3'-phosphate | intracellular | 3.1.27.1, 3.1.27.5 | MetaCyc_GHJJ_79_MONOMER or MetaCyc_GHJJ_3311_MONOMER | -
MNXR17217_i | RNA + ribonucleoside diphosphate <-> RNA + phosphate | intracellular | 2.7.7.56, 2.7.7.8 | MetaCyc_GHJJ_215_MONOMER or MetaCyc_GHJJ_212_MONOMER | -
ATP:nucleoside-diphosphate phosphotransferase | H(+) + ATP + ribonucleoside diphosphate <-> ribonucleoside triphosphate + ADP | intracellular | 2.7.4.6 | MetaCyc_GHJJ_2253_MONOMER | -
2'-Deoxyribonucleoside triphosphate:oxydized-thioredoxin 2'-oxidoreductase | thioredoxin + ribonucleoside triphosphate <-> thioredoxin disulfide + H2O + 2'-deoxyribonucleoside triphosphate | intracellular | 1.17.4.2 | MetaCyc_GHJJ_2239_MONOMER | -
MNXR61474_i | thioredoxin + a protein-L-methionine-(R)-S-oxide <-> thioredoxin disulfide + H2O + L-methionine zwitterion | intracellular | 1.8.4.12 | MetaCyc_GHJJ_1933_MONOMER or MetaCyc_GHJJ_2283_MONOMER | -
MNXR63596_i | thioredoxin + a protein-L-methionine-(S)-S-oxide <-> thioredoxin disulfide + H2O + L-methionine zwitterion | intracellular | 1.8.4.11 | MetaCyc_GHJJ_2904_MONOMER or MetaCyc_GHJJ_3318_MONOMER | -
MNXR61744_i | H2O + a protein with N-terminal methionine <-> L-methionine zwitterion + a peptide | intracellular | 3.4.11.18 | MetaCyc_GHJJ_3168_MONOMER | -
MNXR61806_i | H2O + peptidoglycan <-> N-acetylmuramate + a peptide | intracellular | 3.4.24.32, 3.5.1.28 | MetaCyc_GHJJ_2836_MONOMER | -
MNXR61739_i | H2O + a peptide <-> an L-amino acid + a peptide | intracellular | 3.4.11.1, 3.4.11.14, 3.4.11.16, 3.4.11.9, 3.4.16.5, 3.4.17.1, 3.4.17.18, 3.4.17.19 | MetaCyc_GHJJ_2619_MONOMER | -
MNXR61750_i | dipeptide <-> 2 an L-amino acid | intracellular | 3.4.13.19 | MetaCyc_GHJJ_2770_MONOMER | -
MNXR61958_i | 5-L-glutamyl amino acid + a peptide <-> a (5-L-glutamyl)-L-peptide + an L-amino acid | intracellular | 2.3.2.2 | MetaCyc_GHJJ_726_MONOMER | -
MNXR61742_i | protein polypeptide chain <-> a peptide | intracellular | 3.4.11.15, 3.4.11.20, 3.4.11.21, 3.4.11.3, 3.4.11.6, 3.4.18.1, 3.4.21.-, 3.4.21.1, 3.4.21.10, 3.4.21.100, 3.4.21.102, 3.4.21.103, 3.4.21.106, 3.4.21.107, 3.4.21.108, 3.4.21.109, 3.4.21.112, 3.4.21.117, 3.4.21.118, 3.4.21.12, 3.4.21.19, 3.4.21.2, 3.4.21.20, 3.4.21.25, 3.4.21.26, 3.4.21.3, 3.4.21.34, 3.4.21.35, 3.4.21.36, 3.4.21.37, 3.4.21.39, 3.4.21.4, 3.4.21.48, 3.4.21.49, 3.4.21.50, 3.4.21.53, 3.4.21.57, 3.4.21.59, 3.4.21.61, 3.4.21.62, 3.4.21.63, 3.4.21.64, 3.4.21.65, 3.4.21.66, 3.4.21.67, 3.4.21.70, 3.4.21.71, 3.4.21.76, 3.4.21.78, 3.4.21.79, 3.4.21.80, 3.4.21.81, 3.4.21.82, 3.4.21.90, 3.4.21.91, 3.4.21.92, 3.4.21.93, 3.4.21.94, 3.4.21.96, 3.4.21.97, 3.4.21.99, 3.4.22.1, 3.4.22.10, 3.4.22.15, 3.4.22.16, 3.4.22.2, 3.4.22.25, 3.4.22.27, 3.4.22.3, 3.4.22.30, 3.4.22.31, 3.4.22.32, 3.4.22.33, 3.4.22.34, 3.4.22.35, 3.4.22.37, 3.4.22.38, 3.4.22.39, 3.4.22.41, 3.4.22.42, 3.4.22.43, 3.4.22.44, 3.4.22.46, 3.4.22.47, 3.4.22.48, 3.4.22.50, 3.4.22.51, 3.4.22.52, 3.4.22.6, 3.4.22.67, 3.4.22.7, 3.4.22.8, 3.4.23.1, 3.4.23.12, 3.4.23.16, 3.4.23.18, 3.4.23.19, 3.4.23.2, 3.4.23.20, 3.4.23.21, 3.4.23.22, 3.4.23.23, 3.4.23.24, 3.4.23.25, 3.4.23.26, 3.4.23.28, 3.4.23.29, 3.4.23.3, 3.4.23.30, 3.4.23.31, 3.4.23.32, 3.4.23.34, 3.4.23.40, 3.4.23.41, 3.4.23.42, 3.4.23.44, 3.4.23.47, 3.4.23.49, 3.4.23.5, 3.4.24.1, 3.4.24.11, 3.4.24.12, 3.4.24.15, 3.4.24.17, 3.4.24.18, 3.4.24.20, 3.4.24.21, 3.4.24.22, 3.4.24.23, 3.4.24.24, 3.4.24.25, 3.4.24.26, 3.4.24.27, 3.4.24.28, 3.4.24.29, 3.4.24.30, 3.4.24.31, 3.4.24.33, 3.4.24.34, 3.4.24.35, 3.4.24.36, 3.4.24.37, 3.4.24.38, 3.4.24.39, 3.4.24.40, 3.4.24.41, 3.4.24.42, 3.4.24.43, 3.4.24.44, 3.4.24.45, 3.4.24.46, 3.4.24.47, 3.4.24.48, 3.4.24.49, 3.4.24.50, 3.4.24.51, 3.4.24.52, 3.4.24.53, 3.4.24.54, 3.4.24.6, 3.4.24.60, 3.4.24.61, 3.4.24.62, 3.4.24.63, 3.4.24.65, 3.4.24.66, 3.4.24.67, 3.4.24.69, 3.4.24.72, 3.4.24.73, 3.4.24.74, 3.4.24.78, 3.4.24.81, 3.4.24.83, 3.4.24.85, 3.4.25.1, 5.3.4.1 | MetaCyc_GHJJ_200_MONOMER or MetaCyc_GHJJ_1770_MONOMER or MetaCyc_GHJJ_1764_MONOMER or MetaCyc_GHJJ_1559_MONOMER or MetaCyc_GHJJ_345_MONOMER or MetaCyc_GHJJ_457_MONOMER or MetaCyc_GHJJ_458_MONOMER or MetaCyc_GHJJ_3330_MONOMER or MetaCyc_GHJJ_895_MONOMER | -
MNXR61783_i | oligopeptide <-> a peptide | intracellular | 3.4.21.83, 3.4.24.16, 3.4.24.70 | MetaCyc_GHJJ_2505_MONOMER | -
MNXR61813_i | big endothelin <-> endothelin 1 + a peptide | intracellular | 3.4.24.71 | MetaCyc_GHJJ_570_MONOMER or MetaCyc_GHJJ_2251_MONOMER | -
MNXR61786_i | H2O + a peptide with a leader sequence <-> a leader sequence + a peptide | intracellular | 3.4.21.89 | MetaCyc_GHJJ_788_MONOMER or MetaCyc_GHJJ_1997_MONOMER | -
MNXR61801_i | a cleaved type IV prepillin + a peptide <-> a type IV prepillin | intracellular | 3.4.23.43 | MetaCyc_GHJJ_1504_MONOMER | -
MNXR61756_i | H2O + oligopeptide <-> a peptide + dipeptide | intracellular | 3.4.14.2, 3.4.14.4, 3.4.15.1, 3.4.15.4, 3.4.15.5 | MetaCyc_GHJJ_672_MONOMER | -
MNXR61809_i | H2O + a O-sialoglycoprotein <-> a peptide | intracellular | 3.4.24.57 | MetaCyc_GHJJ_413_MONOMER | -
MNXR61747_i | L-proline + a peptide <-> a L-prolyl peptide + H2O | intracellular | 3.4.11.5 | MetaCyc_GHJJ_2326_MONOMER | -
MNXR61856_i | 2 H(+) + an N-acylated amino acid + a peptide <-> an N-acylated peptide + H2O | intracellular | 3.4.19.1 | MetaCyc_GHJJ_3238_MONOMER | -
2'-Deoxyribonucleoside diphosphate:oxidized-thioredoxin 2'-oxidoreductase | thioredoxin + ribonucleoside diphosphate <-> thioredoxin disulfide + H2O + 2'-deoxyribonucleoside diphosphate | intracellular | 1.17.4.1 | MetaCyc_GHJJ_2239_MONOMER or MetaCyc_GHJJ_122_MONOMER or MetaCyc_GHJJ_183_MONOMER | -
MNXR64198_i | thioredoxin <-> thioredoxin disulfide + 2 e(-) | intracellular | - | - | -
CTP:N-acylneuraminate cytidylyltransferase | diphosphate(3-) + CMP-N-acyl-beta-neuraminate <-> N-acylneuraminate + CTP(3-) | intracellular | 2.7.7.43 | MetaCyc_GHJJ_3322_MONOMER | -
MNXR63849_i | H(+) + diphosphate(3-) + CMP-N-acetyl-beta-neuraminate <-> CTP(3-) + N-acetylneuraminate | intracellular | 2.7.7.43 | - | -
MNXR62044_i | H2O + N-acetyl-alpha-D-mannosamine + phosphoenolpyruvate <-> phosphate + N-acetylneuraminate | intracellular | 2.5.1.56 | MetaCyc_GHJJ_510_MONOMER | -
MNXR63715_i | 4-hydroxybenzoate + all-trans-Heptaprenyl diphosphate <-> diphosphate(3-) + 3-heptaprenyl-4-hydroxybenzoate | intracellular | 2.5.1.39 | MetaCyc_GHJJ_925_MONOMER | -
MNXR56197_i | H(+) + diphosphate(3-) + 3-decaprenyl-4-hydroxybenzoate <-> 4-hydroxybenzoate + all-trans-decaprenyl diphosphate | intracellular | 2.5.1.39 | MetaCyc_GHJJ_925_MONOMER | -
MNXR21421_i | 4-hydroxybenzoate + a polyisoprenyl diphosphate <-> diphosphate(3-) + a 4-hydroxy-3-polyprenylbenzoate | intracellular | 2.5.1.39 | MetaCyc_GHJJ_925_MONOMER | -
GTP:GTP guanylyltransferase | 2 diphosphate(3-) + c-di-GMP(2-) <-> 2 GTP | intracellular | 2.7.7.65 | MetaCyc_GHJJ_823_MONOMER or MetaCyc_GHJJ_1058_MONOMER or MetaCyc_GHJJ_1203_MONOMER or MetaCyc_GHJJ_1343_MONOMER or MetaCyc_GHJJ_1797_MONOMER or MetaCyc_GHJJ_2200_MONOMER | -
MNXR21002_i | H(+) + methanol + indole-3-acetate <-> methyl indole-3-acetate + H2O | intracellular | 3.1.1.1 | MetaCyc_GHJJ_1819_MONOMER or MetaCyc_GHJJ_2305_MONOMER or MetaCyc_GHJJ_2883_MONOMER or MetaCyc_GHJJ_3163_MONOMER | -
MNXR62209_i | H2O + methyl (-)-jasmonate <-> H(+) + methanol + jasmonate | intracellular | 3.1.1.1 | MetaCyc_GHJJ_1819_MONOMER or MetaCyc_GHJJ_2305_MONOMER or MetaCyc_GHJJ_2883_MONOMER or MetaCyc_GHJJ_3163_MONOMER | -
MNXR24752_i | H(+) + methanol + salicylate <-> methyl salicylate + H2O | intracellular | 3.1.1.1 | MetaCyc_GHJJ_1819_MONOMER or MetaCyc_GHJJ_2305_MONOMER or MetaCyc_GHJJ_2883_MONOMER or MetaCyc_GHJJ_3163_MONOMER | -
MNXR62026_i | (6S)-5,6,7,8-tetrahydrofolate + N-formylmethionyl-tRNA(fMet) <-> 10-formyltetrahydrofolate(2-) + L-methionyl-tRNA(fMet) | intracellular | 2.1.2.9 | MetaCyc_GHJJ_3271_MONOMER | -
MNXR20332_i | a cis-3-enoyl-CoA <-> a trans-2-enoyl-CoA | intracellular | 5.3.3.8 | MetaCyc_GHJJ_615_MONOMER | -
MNXR22800_i | 2 a biotinylated [BCCP monomer] <-> a biotinylated [BCCP dimer] | intracellular | - | - | -
Itaconate:CoA ligase (GDP-forming) | H(+) + CoA + itaconate(2-) + GTP <-> itaconyl-CoA(5-) + GDP(2-) + phosphate | intracellular | 6.2.1.4 | MetaCyc_GHJJ_472_MONOMER | -
MNXR55552_i | H(+) + guanosine 3',5'-bis(diphosphate) + AMP <-> ATP + GDP(2-) | intracellular | 2.7.6.5 | MetaCyc_GHJJ_2546_MONOMER | -
MNXR63988_i | H2O + dGDP + an oxidized NrdH glutaredoxin-like protein <-> GDP(2-) + a reduced NrdH glutaredoxin-like protein | intracellular | 1.17.4.- | - | -
MNXR62119_i | CDP + an oxidized NrdH glutaredoxin-like protein <-> H2O + dCDP + a reduced NrdH glutaredoxin-like protein | intracellular | 1.17.4.- | - | -
MNXR63986_i | UDP + a reduced NrdH glutaredoxin-like protein <-> H2O + dUDP + an oxidized NrdH glutaredoxin-like protein | intracellular | 1.17.4.- | - | -